Insect hormone biosynthesis in Idiomarina loihiensis (strain ATCC BAA-735 / DSM 15497 / L2-TR)
Subsystem of Path2Models BMID000000141347, a genome-scale metabolic model of Idiomarina loihiensis (strain ATCC BAA-735 / DSM 15497 / L2-TR). It holds 1 reaction.
The model assigns no subsystems; reactions are grouped by the KEGG pathway of their KEGG reaction, so a group may be only a fragment of its pathway. Arrows are two-way because the pipeline did not curate directions.

1. 2-trans,6-trans-farnesol:NADP+ 1-oxidoreductase, EC 1.1.1.216
   H(+) + (2E,6E)-farnesal + NADPH <-> (2E,6E)-farnesol + NADP(+)  (intracellular)